AGORA2 Escherichia coli 99 0848: Nucleotide salvage pathway
Organism: Escherichia coli 99 0848
4 reactions and 6 genes.

1. Adenine Phosphoribosyltransferase (ADPT), EC 2.4.2.7, 2.4.2.8
   Adenine + 5-Phospho-alpha-D-ribose 1-diphosphate → AMP + Diphosphate  (cytosol)
   Genes: EC990848_RS20320 or WP_001301904.1

2. Guanine Phosphoribosyltransferase (GUAPRT), EC 2.4.2.22, 2.4.2.7, 2.4.2.8
   Guanine + 5-Phospho-alpha-D-ribose 1-diphosphate → GMP + Diphosphate  (cytosol)
   Genes: EC990848_RS22240 or EC990848_RS21565

3. Hypoxanthine Phosphoribosyltransferase (Hypoxanthine) (HXPRT), EC 2.4.2.8
   Hypoxanthine + 5-Phospho-alpha-D-ribose 1-diphosphate → IMP + Diphosphate  (cytosol)
   Genes: EC990848_RS22240

4. uracil phosphoribosyltransferase (UPPRT), EC 2.4.2.9
   5-Phospho-alpha-D-ribose 1-diphosphate + uracil → Diphosphate + UMP  (cytosol)
   Genes: (WP_001295473.1 or EC990848_RS09090) and unknown gene